Cardiolipin Biosynthesis CL(i-14:0/i-15:0/a-15:0/i-22:0)[rac] (PW538571)

Organism: Mus musculus
Category: Metabolic
Propagated by homology from PW449885

Reactions among these elements:
1. Dihydroxyacetone phosphate + NADH => Glycerol 3-phosphate + NAD; catalysed by Glycerol-3-phosphate dehydrogenase [NAD(+)], cytoplasmic (Gpd1)
2. Isotetradecanoyl-CoA + Glycerol 3-phosphate => Coenzyme A + LysoPA(i-14:0/0:0); catalysed by Glycerol-3-phosphate acyltransferase
3. LysoPA(i-14:0/0:0) + Isopentadecanoyl-CoA => PA(i-14:0/i-15:0) + Coenzyme A; catalysed by 1-Acyl-sn-glycerol-3-phosphate acyltransferase epsilon
4. Cytidine triphosphate + PA(i-14:0/i-15:0) => Pyrophosphate + CDP-DG(i-14:0/i-15:0); catalysed by Phosphatidate cytidylyltransferase 2
5. CDP-DG(i-14:0/i-15:0) + Glycerol 3-phosphate => PGP(i-14:0/i-15:0) + Cytidine monophosphate; catalysed by CDP-diacylglycerol--glycerol-3-phosphate 3-phosphatidyltransferase, mitochondrial

Proteins:
Glycerol-3-phosphate dehydrogenase [NAD(+)], cytoplasmic (Gpd1, P13707); Glycerol-3-phosphate dehydrogenase [NAD(+)], cytoplasmic (Gpd1, Q5DTS5); 1-Acyl-sn-glycerol-3-phosphate acyltransferase epsilon (Agpat5, Q9D1E8); 1-acyl-sn-glycerol-3-phosphate acyltransferase epsilon (Agpat5, Q8CGN6); Phosphatidate cytidylyltransferase 2 (Cds2, Q99L43); Phosphatidate cytidylyltransferase 2 (Cds2, Q6NSU1); CDP-diacylglycerol--glycerol-3-phosphate 3-phosphatidyltransferase, mitochondrial (Pgs1, Q8BHF7); CDP-diacylglycerol--glycerol-3-phosphate 3-phosphatidyltransferase, mitochondrial (Pgs1, Q8R4R7); Phosphatidylglycerophosphatase and protein-tyrosine phosphatase 1 (Ptpmt1, Q66GT5); Phosphatidylglycerophosphatase and protein-tyrosine phosphatase 1 (Ptpmt1, Q9D622); Glycerol-3-phosphate acyltransferase; Cardiolipin synthase

Genes in the diagram:
Gpam, Crls1

Metabolites:
CDP-DG(a-15:0/i-22:0); CDP-DG(i-14:0/i-15:0); Coenzyme A; Cytidine monophosphate; Cytidine triphosphate; Dihydroxyacetone phosphate; Glycerol 3-phosphate; Hydrogen Ion; Isopentadecanoyl-CoA; Isotetradecanoyl-CoA; LysoPA(i-14:0/0:0); NAD; NADH; PA(i-14:0/i-15:0); PG(16:0/16:0); PGP(i-14:0/i-15:0); Phosphate; Pyrophosphate; Water

Summary:
Cardiolipin (CL) is an important component of the inner mitochondrial membrane where it constitutes about 20% of the total lipid composition. It is essential for the optimal function of numerous enzymes that are involved in mitochondrial energy metabolism (Wikipedia). Cardiolipin biosynthesis occurs mainly in the mitochondria, but there also exists an alternative synthesis route for CDP-diacylglycerol that takes place in the endoplasmic reticulum. This second route may supplement this pathway. All membrane-localized enzymes are coloured dark green in the image. First, dihydroxyacetone phosphate (or glycerone phosphate) from glycolysis is used by the cytosolic enzyme glycerol-3-phosphate dehydrogenase [NAD(+)] to synthesize sn-glycerol 3-phosphate. Second, the mitochondrial outer membrane enzyme glycerol-3-phosphate acyltransferase esterifies an acyl-group to the sn-1 position of sn-glycerol 3-phosphate to form 1-acyl-sn-glycerol 3-phosphate (lysophosphatidic acid or LPA). Third, the enzyme 1-acyl-sn-glycerol-3-phosphate acyltransferase converts LPA into phosphatidic acid (PA or 1,2-diacyl-sn-glycerol 3-phosphate) by esterifying an acyl-group to the sn-2 position of the glycerol backbone. PA is then transferred to the inner mitochondrial membrane to continue cardiolipin synthesis. Fourth, magnesium-dependent phosphatidate cytidylyltransferase catalyzes the conversion of PA into CDP-diacylglycerol. Fifth, CDP-diacylglycerol--glycerol-3-phosphate 3-phosphatidyltransferase synthesizes phosphatidylglycerophosphate (PGP). Sixth, phosphatidylglycerophosphatase and protein-tyrosine phosphatase dephosphorylates PGP to form phosphatidylglycerol (PG). Last, cardiolipin synthase catalyzes the synthesis of cardiolipin by transferring a phosphatidyl group from a second CDP-diacylglycerol to PG. It requires a divalent metal cation cofactor.